Lactobacillus jensenii 27-2-CHN (Tjmoutinho/Lactobacillus), a genome-scale metabolic model of Lactobacillus jensenii: subsystems with one or two reactions
The model file names no subsystems; reactions are grouped by the subsystem or pathway that their identifiers have in BiGG, VMH, KEGG or MetaCyc, so a group may be only a fragment of its pathway.

- ATP + D-fructose-6-phosphate <=> ADP + H+ + D-fructose-1,6-bisphosphate in the cytosol. ATP:D-fructose-6-phosphate 1-phosphotransferase (EC 2.7.1.11), encoded by 575606_._3_._peg_._731 or (575606_._3_._peg_._939 or 575606_._3_._peg_._940).
- D-fructose-1,6-bisphosphate <=> Glycerone-phosphate + Glyceraldehyde3-phosphate in the cytosol. D-fructose-1,6-bisphosphate D-glyceraldehyde-3-phosphate-lyase (glycerone-phosphate-forming) (EC 4.1.2.13), encoded by 575606_._3_._peg_._1370.
Subsystem: Methane metabolism

- H2O + PPi => 2 Phosphate + H+ in the cytosol. diphosphate phosphohydrolase (EC 3.6.1.1), encoded by 575606_._3_._peg_._115.
Subsystem: (aminomethyl)phosphonate degradation

- H2O + NAD + D-Erythrose4-phosphate => NADH + 2 H+ + 4-Phosphoerythronate in the cytosol. D-erythrose 4-phosphate:NAD+ oxidoreductase (EC 1.2.1.72), encoded by 575606_._3_._peg_._448.
- L-Glutamine + Glyceraldehyde3-phosphate + D-Ribulose5-phosphate => 3 H2O + Phosphate + Pyridoxal phosphate + L-Glutamate + H+ in the cytosol. Pyridoxal 5-phosphate synthase, no gene assigned.
Subsystem: Vitamin B6 metabolism

- H2O + N-Acetyl-beta-alanine <=> Acetate + beta-Alanine in the cytosol. N-Acetyl-beta-alanine amidohydrolase (EC 3.5.1.21), encoded by 575606_._3_._peg_._1089.
Subsystem: beta-Alanine metabolism

- CTP + Ciliatine <=> PPi + H+ + CMPciliatine in the cytosol. CTP:ethanolamine-phosphate cytidylyltransferase (EC 2.7.7.14), encoded by 575606_._3_._peg_._24.
Subsystem: Phosphonate and phosphinate metabolism

- H2O + NAD + beta-Alanopine <=> NADH + Pyruvate + H+ + beta-Alanine in the cytosol. N-(D-1-carboxyethyl)-beta-alanine:NAD+ oxidoreductase (beta-alanine-forming) (EC 1.5.1.26), encoded by 575606_._3_._peg_._233.
Subsystem: pyruvate fermentation to opines

- NAD + CoA + Acetaldehyde <=> NADH + Acetyl-CoA + H+ in the cytosol. acetaldehyde:NAD+ oxidoreductase (CoA-acetylating) (EC 1.2.1.10), encoded by 575606_._3_._peg_._19 or 575606_._3_._peg_._20 or 575606_._3_._peg_._21.
- NAD + 4 H+ + (3S)-3-Hydroxyadipyl-CoA <=> NADH + 3-Oxoadipyl-CoA in the cytosol. (S)-3-hydroxyacyl-CoA:NAD+ oxidoreductase (EC 1.1.1.157, 1.1.1.35), encoded by 575606_._3_._peg_._1386 or 575606_._3_._peg_._1386.
Subsystem: Phenylalanine metabolism

- UDP-N-acetyl-D-mannosamine + Undecaprenyl diphospho N-acetyl-glucosamine <=> UDP + N-Acetyl-beta-D-mannosaminyl-1,4-N-acetyl-D- glucosaminyldiphosphoundecaprenol in the cytosol. UDP-N-acetyl-D-mannosamine:N-acetyl-beta-D-glucosaminyldiphosphoundecaprenol beta-1,4-N-acetylmannosaminyltransferase (EC 2.4.1.187), encoded by 575606_._3_._peg_._1478.
Subsystem: poly(ribitol phosphate) wall teichoic acid biosynthesis I (B. subtilis)

- S-Adenosyl-L-methionine + Cycloartenol <=> S-Adenosyl-homocysteine + H+ + 24-Methylenecycloartanol in the cytosol. rxn07312 (EC 2.1.1.41), encoded by 575606_._3_._peg_._234.
- S-Adenosyl-L-methionine + Zymosterol <=> S-Adenosyl-homocysteine + H+ + Fecosterol in the cytosol. S-Adenosyl-L-methionine:zymosterol C-methyltransferase (EC 2.1.1.41), encoded by 575606_._3_._peg_._234.
Subsystem: Steroid biosynthesis

- H2O + Sphingomyelin <=> H+ + Ceramide + Phosphocholine in the cytosol. Sphingomyelin cholinephosphohydrolase (EC 3.1.4.12), encoded by 575606_._3_._peg_._726.
Subsystem: Sphingolipid metabolism

- 2 Sucrose <=> D-Glucose + 1F-beta-D-Fructosylsucrose in the cytosol. sucrose:sucrose 1'-beta-D-fructosyltransferase (EC 2.4.1.99), encoded by 575606_._3_._peg_._1475.
Subsystem: fructan biosynthesis

- Glycerol [cytosol] <=> Glycerol [extracellular]. glycerol transport in/out via diffusion reversible, encoded by 575606_._3_._peg_._804 or 575606_._3_._peg_._990.
Subsystem: glycerol degradation I

- ATP + Dephospho-CoA <=> Adenine + 2'-(5''-triphosphoribosyl)-3'-dephospho-CoA in the cytosol. ATP:3'-dephospho-CoA 5-triphosphoribosyltransferase (EC 2.4.2.52, 2.7.8.25), encoded by 575606_._3_._peg_._622.
Subsystem: citrate lyase activation

- L-Arginine + Glyceraldehyde3-phosphate <=> Phosphate + H+ + L-N2-(2-Carboxyethyl)arginine in the cytosol. rxn03762 (EC 2.5.1.66), encoded by 575606_._3_._peg_._1189.
Subsystem: Clavulanic acid biosynthesis

- Sedoheptulose 1,7-bisphosphate <=> Glycerone-phosphate + D-Erythrose4-phosphate in the cytosol. Sedoheptulose 1,7-bisphosphate D-glyceraldehyde-3-phosphate-lyase (EC 4.1.2.-, 4.1.2.13), encoded by 575606_._3_._peg_._1370.
- Phosphate + D-fructose-6-phosphate => H2O + Acetylphosphate + D-Erythrose4-phosphate in the cytosol. D-fructose-6-phosphate D-erythrose-4-phosphate-lyase (adding phosphate; acetyl-phosphate-forming) (EC 4.1.2.22), encoded by 575606_._3_._peg_._542.
Subsystem: Carbon fixation in photosynthetic organisms

- NADP + 3-Hydroxybutanoyl-CoA <=> NADPH + 2 H+ + Acetoacetyl-CoA in the cytosol. (S)-3-Hydroxybutanoyl-CoA:NADP+ oxidoreductase (EC 1.1.1.157, 1.1.1.36), encoded by 575606_._3_._peg_._1386.
Subsystem: acetyl-CoA fermentation to butanoate II

- H2O + Anserine <=> beta-Alanine + 1-Methylhistidine in the cytosol. beta-Alanyl-N(pai)-methyl-L-histidine hydrolase (EC 3.4.13.20, 3.4.13.5), encoded by 575606_._3_._peg_._1416.
- L-Glutamate + 5-Formiminotetrahydrofolate <=> Tetrahydrofolate + N-Formimino-L-glutamate in the cytosol. 5-Formiminotetrahydrofolate:L-glutamate N-formiminotransferase (EC 2.1.2.5), encoded by 575606_._3_._peg_._319.
Subsystem: Histidine metabolism

- H2O + Acetyl-CoA + Acetoacetyl-CoA => CoA + H+ + HMG-CoA in the cytosol. acetyl-CoA:acetoacetyl-CoA C-acetyltransferase (thioester-hydrolysing, carboxymethyl-forming) (EC 2.3.3.10, 4.1.3.5), encoded by 575606_._3_._peg_._521.
Subsystem: Synthesis and degradation of ketone bodies

- NADP + Shikimate <=> NADPH + H+ + 3-Dehydroshikimate in the cytosol. Shikimate:NADP+ 3-oxidoreductase (EC 1.1.1.25, 1.1.1.282), encoded by 575606_._3_._peg_._1109.
- 5-Dehydroquinate => H2O + 3-Dehydroshikimate in the cytosol. 3-Dehydroquinate hydro-lyase (EC 4.2.1.10), encoded by 575606_._3_._peg_._1111.
Subsystem: Phenylalanine, tyrosine and tryptophan biosynthesis

- CMP + 2 H+ + Plasmenylethanolamine <=> CDPethanolamine + 1-Alkenyl-2-acylglycerol in the cytosol. rxn07261 (EC 2.7.8.1), encoded by 575606_._3_._peg_._657.
- CDPethanolamine + 1-Alkyl-2-acylglycerol <=> CMP + 2 H+ + 1-Alkyl-2-acylglycerophosphoethanolamine in the cytosol. CDPethanolamine:1-alkyl-2-acylglycerol ethanolaminephosphotransferase (EC 2.7.8.1), encoded by 575606_._3_._peg_._657.
Subsystem: Ether lipid metabolism

- 2-Oxo-6-aminocaproate => H2O + H+ + delta1-Piperideine-2-carboxylate in the cytosol. 6-Amino-2-oxohexanoate cyclation, no gene assigned.
Subsystem: Lysine degradation

- NAD + trans-3-Chloro-2-propene-1-ol <=> NADH + H+ + 3-Chloroallyl aldehyde in the cytosol. trans-3-Chloro-2-propene-1-ol:NAD+ oxidoreductase (EC 1.1.1.1), encoded by 575606_._3_._peg_._19 or 575606_._3_._peg_._20 or 575606_._3_._peg_._21 or 575606_._3_._peg_._755.
- NAD + cis-3-Chloro-2-propene-1-ol <=> NADH + H+ + cis-3-Chloroallyl aldehyde in the cytosol. cis-3-Chloro-2-propene-1-ol:NAD+ oxidoreductase (EC 1.1.1.1), encoded by 575606_._3_._peg_._19 or 575606_._3_._peg_._20 or 575606_._3_._peg_._21 or 575606_._3_._peg_._755.
Subsystem: Chloroalkane and chloroalkene degradation

- ACTN <=> (S)-Acetoin in the cytosol. (R)-Acetoin racemase (EC 5.1.2.4), encoded by 575606_._3_._peg_._314.
Subsystem: Butanoate metabolism

- ATP + Streptomycin <=> ADP + Streptomycin 6-phosphate in the cytosol. ATP:streptomycin 6-phosphotransferase (EC 2.7.1.72), encoded by 575606_._3_._peg_._939 or 575606_._3_._peg_._940.
Subsystem: Streptomycin biosynthesis

- Isopentenyldiphosphate + Farnesyldiphosphate => PPi + H+ + trans,trans,cis-Geranylgeranyl diphosphate in the cytosol. Farnesyl diphosphate:Isopentenyl diphosphate farnesyl cistransferase (EC 2.5.1.-), encoded by 575606_._3_._peg_._264.
Subsystem: rubber biosynthesis

- H2O + NADP + Nitrite <=> NADPH + H+ + Nitrate in the cytosol. nitrite:NADP+ oxidoreductase (EC 1.7.1.2, 1.7.1.3), encoded by 575606_._3_._peg_._903.
Subsystem: Nitrogen metabolism

- DMAPP + Leachianone G <=> PPi + H+ + Sophoraflavanone G in the cytosol. dimethylallyl-diphosphate:leachianone-G 2''-dimethylallyltransferase (EC 2.5.1.71), encoded by 575606_._3_._peg_._50.
Subsystem: sophoraflavanone G biosynthesis

- NAD + (2-Naphthyl)methanol <=> NADH + H+ + 2-Naphthaldehyde in the cytosol. (2-naphthyl)methanol:NAD+ oxidoreductase (EC 1.1.1.1), encoded by 575606_._3_._peg_._19 or 575606_._3_._peg_._20 or 575606_._3_._peg_._21 or 575606_._3_._peg_._755.
- NAD + 1-Naphthalenemethanol <=> NADH + H+ + 1-Naphthaldehyde in the cytosol. 1-hydroxymethylnaphthalene:NAD+ oxidoreductase (EC 1.1.1.1), encoded by 575606_._3_._peg_._19 or 575606_._3_._peg_._20 or 575606_._3_._peg_._21 or 575606_._3_._peg_._755.
Subsystem: Naphthalene degradation

- Phosphoenolpyruvate + Glycerone <=> Pyruvate + Glycerone-phosphate in the cytosol. Phosphoenolpyruvate:glycerone phosphotransferase (EC 2.7.1.121), encoded by 575606_._3_._peg_._803 or 575606_._3_._peg_._803 or 575606_._3_._peg_._802 or 575606_._3_._peg_._801.
Subsystem: glycerol degradation V

- NAD + 6-Phospho-D-gluconate <=> NADH + CO2 + D-Ribulose5-phosphate in the cytosol. rxn11040 (EC 1.1.1.343, 1.1.1.44), encoded by 575606_._3_._peg_._948.
Subsystem: heterolactic fermentation

- ADP [cytosol] + Phosphate [cytosol] + 4 H+ [extracellular] <=> H2O [cytosol] + ATP [cytosol] + 3 H+ [cytosol]. F(1)-ATPase (EC 3.6.3.14, 7.1.2.2), encoded by 575606_._3_._peg_._626 and 575606_._3_._peg_._627 and 575606_._3_._peg_._628 and 575606_._3_._peg_._629 and 575606_._3_._peg_._630.
Subsystem: ATP biosynthesis

- L-Alanine <=> D-Alanine in the cytosol. alanine racemase (EC 5.1.1.1), encoded by 575606_._3_._peg_._1218 or 575606_._3_._peg_._824.
- ATP + 2 D-Alanine => ADP + Phosphate + H+ + Ala-Ala in the cytosol. D-AlanineD-Alanine ligase (ADP-forming) (EC 6.3.2.4), no gene assigned.
Subsystem: D-Alanine metabolism

- CTP + KDO => PPi + H+ + CMP-KDO in the cytosol. CTP:3-deoxy-D-manno-octulosonate cytidylyltransferase (EC 2.7.7.38), encoded by 575606_._3_._peg_._263.
Subsystem: Lipopolysaccharide biosynthesis

- D-Lactate + Ubiquinone-8 => Pyruvate + Ubiquinol-8 in the cytosol. D-lactate dehydrogenase (EC 1.1.-.-, 1.1.2.4, 1.1.5.-), encoded by 575606_._3_._peg_._457 or 575606_._3_._peg_._991.
Subsystem: superpathway of methylglyoxal degradation

- NADH + H+ + Ubiquinone-8 => NAD + Ubiquinol-8 in the cytosol. dihydronicotinamide adenine dinucleotide-coenzyme Q reductase (EC 1.6.5.2, 1.6.5.3, 1.6.5.9), encoded by 575606_._3_._peg_._1384.
Subsystem: aerobic respiration I (cytochrome c)

- H2O + 2'-Hydroxybiphenyl-2-sulfinate <=> Sulfite + 2-Biphenylol in the cytosol. 2'-hydroxybiphenyl-2-sulfinate sulfohydrolase (EC 3.13.1.3), encoded by 575606_._3_._peg_._895.
Subsystem: dibenzothiophene desulfurization

- NAD + 3-Hydroxy-5-methylhex-4-enoyl-CoA <=> NADH + H+ + 5-Methyl-3-oxo-4-hexenoyl-CoA in the cytosol. 3-hydroxy-5-methylhex-4-enoyl-CoA:NAD+ oxidoreductase (EC 1.1.1.35), encoded by 575606_._3_._peg_._1386.
Subsystem: Geraniol degradation

- NAD + (Hydroxymethylphenyl)succinyl-CoA <=> NADH + H+ + Benzoylsuccinyl-CoA in the cytosol. (3S)-3-Hydroxyacyl-CoA:NAD+ oxidoreductase (EC 1.1.1.35), encoded by 575606_._3_._peg_._1386.
Subsystem: Toluene degradation

- Violaxanthin <=> Neoxanthin in the cytosol. violaxanthin-neoxanthin isomerase (epoxide-opening) (EC 5.3.99.9), encoded by 575606_._3_._peg_._1156 or 575606_._3_._peg_._1290.
- 9'-cis-Neoxanthin <=> 9-cis-Violaxanthin in the cytosol. violaxanthin-neoxanthin isomerase (epoxide-opening) (EC 5.3.99.9), encoded by 575606_._3_._peg_._1156 or 575606_._3_._peg_._1290.
Subsystem: Carotenoid biosynthesis

- (Z)-Phenylacetaldehyde oxime <=> H2O + Benzyl cyanide in the cytosol. (Z)-phenylacetaldehyde-oxime hydro-lyase (EC 4.99.1.7), encoded by 575606_._3_._peg_._1218.
Subsystem: Cyanoamino acid metabolism

- NADH + H+ + Chloral hydrate <=> H2O + NAD + Trichloroethanol in the cytosol. Trichloroethanol:NAD+ oxidoreductase (EC 1.1.1.1), encoded by 575606_._3_._peg_._19 or 575606_._3_._peg_._20 or 575606_._3_._peg_._21 or 575606_._3_._peg_._755.
Subsystem: Metabolism of xenobiotics by cytochrome P450

- ATP + Glycerol <=> ADP + H+ + Glycerol-3-phosphate in the cytosol. ATP:glycerol 3-phosphotransferase (EC 2.7.1.30), encoded by 575606_._3_._peg_._898.
- NAD + Glycerol <=> NADH + H+ + D-Glyceraldehyde in the cytosol. Glycerol:NAD+ oxidoreductase (EC 1.1.1.-, 1.1.1.1, 1.1.1.21), encoded by 575606_._3_._peg_._19 or 575606_._3_._peg_._20 or 575606_._3_._peg_._21 or 575606_._3_._peg_._755.
Subsystem: Glycerolipid metabolism

- Phosphate + H+ + GDP-L-galactose <=> GDP + L-Galactose 1-phosphate in the cytosol. rxn07493 (EC 2.7.7.-, 2.7.7.69), encoded by 575606_._3_._peg_._137.
Subsystem: Ascorbate and aldarate metabolism

- CMP-N-acetylneuraminate + GM3 <=> CMP + H+ + GD3 in the cytosol. CMP-N-acetylneuraminate:alpha-N-acetylneuraminyl-2,3-beta-D-galactoside alpha-2,8-N-acetylneuraminyltransferase (EC 2.4.99.8), encoded by 575606_._3_._peg_._326.
Subsystem: Glycosphingolipid biosynthesis - ganglio series

- Mandelonitrile + Vicianose <=> H2O + (R)-Vicianin in the cytosol. rxn02604 (EC 3.2.1.119), encoded by 575606_._3_._peg_._1099.
Subsystem: vicianin bioactivation

- H2O + H+ + 5'-Deoxy-5-fluorocytidine <=> NH3 + Doxifluridine in the cytosol. 5'-deoxy-5-fluorocytidine aminohydrolase (EC 3.5.4.5), encoded by 575606_._3_._peg_._329.
Subsystem: Drug metabolism - other enzymes

- CO2 + 2-Oxobutyrate <=> H+ + Methyloxaloacetate in the cytosol. methyloxaloacetate carboxy-lyase (2-oxobutanoate-forming) (EC 4.1.1.3), encoded by 575606_._3_._peg_._163.
- L-Citramalyl-CoA <=> H2O + Itaconyl-CoA in the cytosol. (3S)-citramalyl-CoA hydro-lyase (itaconyl-CoA-forming) (EC 4.2.1.56), encoded by 575606_._3_._peg_._774.
Subsystem: C5-Branched dibasic acid metabolism

- O2 + 2 p-hydroxyphenylpyruvate <=> 2 CO2 + 2 4-Hydroxyphenylacetate in the cytosol. 4-Hydroxyphenylpyruvate:oxygen oxidoreductase (decarboxylating) (EC 1.2.3.13), encoded by 575606_._3_._peg_._950.
- NAD + 3,4-Dihydroxyphenylethyleneglycol <=> NADH + H+ + 3,4-Dihydroxymandelaldehyde in the cytosol. 3,4-Dihydroxyphenylethyleneglycol:NAD+ oxidoreductase (EC 1.1.1.1), encoded by 575606_._3_._peg_._19 or 575606_._3_._peg_._20 or 575606_._3_._peg_._21 or 575606_._3_._peg_._755.
Subsystem: Tyrosine metabolism

- ATP + Sedoheptulose7-phosphate <=> ADP + H+ + Sedoheptulose 1,7-bisphosphate in the cytosol. ATP:Sedoheptulose 7-phosphate 1-phosphotransferase (EC 2.7.1.11), encoded by 575606_._3_._peg_._731 or (575606_._3_._peg_._939 or 575606_._3_._peg_._940).
Subsystem: sedoheptulose bisphosphate bypass

- H+ + Hydroxypyruvate <=> CO2 + Glycolaldehyde in the cytosol. hydroxypyruvate carboxy-lyase (glycolaldehyde-forming) (EC 4.1.1.40), encoded by 575606_._3_._peg_._676 or 575606_._3_._peg_._677.
Subsystem: Glyoxylate and dicarboxylate metabolism

- NADP + D-glucose-6-phosphate <=> NADPH + H+ + 6-phospho-D-glucono-1-5-lactone in the cytosol. D-glucose-6-phosphate:NADP+ 1-oxidoreductase (EC 1.1.1.363, 1.1.1.49), encoded by 575606_._3_._peg_._1433.
Subsystem: pentose phosphate pathway (oxidative branch) I

- ATP + L-Glutamate + Dihydropteroate => ADP + Phosphate + H+ + Dihydrofolate in the cytosol. 7,8-dihydropteroate:L-glutamate ligase (ADP-forming) (EC 6.3.2.12, 6.3.2.17), encoded by 575606_._3_._peg_._645 and 575606_._3_._peg_._645.
- ATP + L-Glutamate + Tetrahydrofolate => ADP + Phosphate + H+ + THF-L-glutamate in the cytosol. Tetrahydrofolate:L-glutamate gamma-ligase (ADP-forming) (EC 6.3.2.17), encoded by 575606_._3_._peg_._645 and 575606_._3_._peg_._645.
Subsystem: Folate biosynthesis

- D-Arabinonate <=> H2O + 2-Dehydro-3-deoxy-D-xylonate in the cytosol. D-Arabinonate hydro-lyase (EC 4.2.1.5), encoded by 575606_._3_._peg_._1165.
Subsystem: superpathway of pentose and pentitol degradation

- NAD + CoA + 3MOP => NADH + CO2 + 2-Methylbutyryl-CoA in the cytosol. (S)-3-methyl-2-oxopentanoate:NAD+ 2-oxidoreductase (CoA-methylbutanoylating) (EC 1.2.1.-, 1.2.1.25), no gene assigned.
Subsystem: L-isoleucine degradation I

- UDP-N-acetylglucosamine + Undecaprenylphosphate => UMP + Undecaprenyl diphospho N-acetyl-glucosamine in the cytosol. UDP-N-acetyl-D-glucosamine:undecaprenyl-phosphate N-acetyl-D-glucosamine phosphotransferase (EC 2.7.8.33), no gene assigned.
Subsystem: enterobacterial common antigen biosynthesis

- NAD + CoA + 4MOP => NADH + CO2 + Isovaleryl-CoA in the cytosol. 4-methyl-2-oxopentanoate:NAD+ oxidoreductase (CoA-mehtylpropanoylating) (EC 1.2.1.25), no gene assigned.
Subsystem: L-leucine degradation I

- ocdca + ACP => H2O + Octadecanoyl-ACP in the cytosol. fatty-acyl-ACP hydrolase (EC 3.1.2.14), no gene assigned.
- CoA + CO2 + Acetoacetyl-ACP => Acetyl-CoA + Malonyl-acyl-carrierprotein- in the cytosol. FabH (EC 2.3.1.180), no gene assigned.
Subsystem: Fatty acid biosynthesis

- 1-4-Dihydroxy-2-naphthoate + Farnesylfarnesylgeraniol => CO2 + PPi + 2-Demethylmenaquinol 8 in the cytosol. 1,4-dihydroxy-2-naphthoate octaprenyltransferase (EC 2.5.1.74), no gene assigned.
Subsystem: superpathway of chorismate metabolism

- H2O + NAD + L-Isoleucine => NADH + NH3 + H+ + 3MOP in the cytosol. L-Isoleucine:NAD+ oxidoreductase(deaminating) (EC 1.4.1.9), no gene assigned.
Subsystem: Valine, leucine and isoleucine biosynthesis